output_orthofinder_from_ec042 (PaulineGHG/aucomana): heme b biosynthesis V (aerobic)
Organism: an organism or community that the file does not name
3 reactions and 4 genes.

1. ferrochelatase (PROTOHEMEFERROCHELAT-RXN)
   protoheme + 2 H+ <-> protoporphyrin IX + Fe2+  (cytosol)
   Genes: UTI89_C0503

2. uroporphyrinogen decarboxylase (UROGENDECARBOX-RXN)
   uroporphyrinogen-III + 4 H+ -> coproporphyrinogen III + 4 CO2  (cytosol)
   Genes: UTI89_C3822

3. coproporphyrinogen III oxidase (RXN0-1461)
   coproporphyrinogen III + 2 H+ + dioxygen -> protoporphyrinogen IX + 2 CO2 + 2 H2O  (cytosol)
   Genes: (UTI89_C2769) or (UTI89_C4034)

Genes: UTI89_C0503, UTI89_C2769, UTI89_C4034, UTI89_C3822